Pathway: Mismatch repair - Mycobacterium tuberculosis HKBS1
KEGG pathway mtq03430
Organism: Mycobacterium tuberculosis HKBS1 (Prokaryotes > Bacteria > Actinomycetota > Mycobacterium)
Genes are placed on KEGG's reference pathway by orthology. The organism may not use every step.
Class: Genetic Information Processing > Replication and repair

## Genes
- uvrD1 (HKBS1_0999): ATP-dependent DNA helicase II [K03657; EC 5.6.2.4]
- uvrD2 (HKBS1_3379): putative ATP dependent DNA helicase UvrD2 [K03657; EC 5.6.2.4]
- HKBS1_3383: UvrD/Rep family helicase [K03657; EC 5.6.2.4]
- xseA (HKBS1_1176): exodeoxyribonuclease VII large subunit [K03601; EC 3.1.11.6]
- xseB (HKBS1_1175): exodeoxyribonuclease VII small subunit [K03602; EC 3.1.11.6]
- ssb (HKBS1_0059): single-strand binding protein [K03111]
- HKBS1_2624: hypothetical protein [K03111]
- dnaE (HKBS1_1652): DNA polymerase III subunit alpha [K02337; EC 2.7.7.7]
- dnaN (HKBS1_0004): DNA polymerase subunit III beta [K02338; EC 2.7.7.7]
- dnaZX (HKBS1_3940): DNA polymerase III subunits gamma and tau [K02343; EC 2.7.7.7]
- HKBS1_2554: hypothetical protein [K02340; EC 2.7.7.7]
- HKBS1_3858: DNA polymerase III subunit delta' [K02341; EC 2.7.7.7]
- HKBS1_2317: hypothetical protein [K02342; EC 2.7.7.7]
- dnaQ (HKBS1_3930): DNA polymerase III subunit epsilon [K02342; EC 2.7.7.7]
- ligA (HKBS1_3173): NAD-dependent DNA ligase LigA [K01972; EC 6.5.1.2]
